One subsystem of rbc (TOP)_flat (matthiaskoenig/sbmlutils), a genome-scale metabolic model of an organism or community that the file does not name: 40 reactions and 9 genes.

1. Myo Inositol 1 phosphate synthase
   D-Glucose 6-phosphate -> 1D-myo-Inositol 1-phosphate  (cytosol)
   Genes: Isyna1_AT1

2. Myo-inositol 1-phosphatase
   H2O + 1D-myo-Inositol 1-phosphate -> Myo-Inositol + Phosphate  (cytosol)
   Genes: Impa1_AT1

3. Phosphatidylinositol-4,5-bisphosphate 5-phosphatase (C16:0, C16:0)
   H2O + Pail45p hs 16 0 16 0 -> Pail4p hs 16 0 16 0 + Phosphate  (cytosol)
   Genes: Synj1_AT2 or Synj1_AT1

4. PI4PLC 16 0 16 0
   H2O + Pail4p hs 16 0 16 0 -> Dag hs 16 0 16 0 + H+ + Mi14p c  (cytosol)
   Genes: Plcb3_AT1

5. Phosphatidylinositol-4-phosphate 4-phosphatase (C16:0,C16:0)
   H2O + Pail4p hs 16 0 16 0 -> Pail hs 16 0 16 0 + Phosphate  (cytosol)

6. PIPLC 16 0 16 0
   H2O + Pail hs 16 0 16 0 -> Dag hs 16 0 16 0 + H+ + 1D-myo-Inositol 1-phosphate  (cytosol)
   Genes: Plcb3_AT1

7. Phosphatidylinositol-4,5-bisphosphate 5-phosphatase (C16:0, C18:1)
   H2O + Pail45p hs 16 0 18 1 -> Pail4p hs 16 0 18 1 + Phosphate  (cytosol)
   Genes: Synj1_AT2 or Synj1_AT1

8. PI4PLC 16 0 18 1
   H2O + Pail4p hs 16 0 18 1 -> Diacylglycerol (homo sapiens, C16:0, C18:1) cytosol + H+ + Mi14p c  (cytosol)
   Genes: Plcb3_AT1

9. Phosphatidylinositol-4-phosphate 4-phosphatase (C16:0,C18:1)
   H2O + Pail4p hs 16 0 18 1 -> Pail hs 16 0 18 1 + Phosphate  (cytosol)

10. PIPLC 16 0 18 1
   H2O + Pail hs 16 0 18 1 -> Diacylglycerol (homo sapiens, C16:0, C18:1) cytosol + H+ + 1D-myo-Inositol 1-phosphate  (cytosol)
   Genes: Plcb3_AT1

11. Phosphatidylinositol-4,5-bisphosphate 5-phosphatase (C16:0, C18:2)
   H2O + Pail45p hs 16 0 18 2 -> Pail4p hs 16 0 18 2 + Phosphate  (cytosol)
   Genes: Synj1_AT2 or Synj1_AT1

12. PI4PLC 16 0 18 2
   H2O + Pail4p hs 16 0 18 2 -> Dag hs 16 0 18 2 + H+ + Mi14p c  (cytosol)
   Genes: Plcb3_AT1

13. Phosphatidylinositol-4-phosphate 4-phosphatase (C16:0,C18:2)
   H2O + Pail4p hs 16 0 18 2 -> Pail hs 16 0 18 2 + Phosphate  (cytosol)

14. PIPLC 16 0 18 2
   H2O + Pail hs 16 0 18 2 -> Dag hs 16 0 18 2 + H+ + 1D-myo-Inositol 1-phosphate  (cytosol)
   Genes: Plcb3_AT1

15. Phosphatidylinositol-4,5-bisphosphate 5-phosphatase (C18:1, C18:1)
   H2O + Pail45p hs 18 1 18 1 -> Pail4p hs 18 1 18 1 + Phosphate  (cytosol)
   Genes: Synj1_AT2 or Synj1_AT1

16. PI4PLC 18 1 18 1
   H2O + Pail4p hs 18 1 18 1 -> Dag hs 18 1 18 1 + H+ + Mi14p c  (cytosol)
   Genes: Plcb3_AT1

17. Phosphatidylinositol-4-phosphate 4-phosphatase (C18:1,C18:1)
   H2O + Pail4p hs 18 1 18 1 -> Pail hs 18 1 18 1 + Phosphate  (cytosol)

18. PIPLC 18 1 18 1
   H2O + Pail hs 18 1 18 1 -> Dag hs 18 1 18 1 + H+ + 1D-myo-Inositol 1-phosphate  (cytosol)
   Genes: Plcb3_AT1

19. Phosphatidylinositol-4,5-bisphosphate 5-phosphatase (C18:1, C18:2)
   H2O + Pail45p hs 18 1 18 2 -> Pail4p hs 18 1 18 2 + Phosphate  (cytosol)
   Genes: Synj1_AT2 or Synj1_AT1

20. PI4PLC 18 1 18 2
   H2O + Pail4p hs 18 1 18 2 -> Dag hs 18 1 18 2 + H+ + Mi14p c  (cytosol)
   Genes: Plcb3_AT1

21. Phosphatidylinositol-4-phosphate 4-phosphatase (C18:1,C18:2)
   H2O + Pail4p hs 18 1 18 2 -> Pail hs 18 1 18 2 + Phosphate  (cytosol)

22. PIPLC 18 1 18 2
   H2O + Pail hs 18 1 18 2 -> Dag hs 18 1 18 2 + H+ + 1D-myo-Inositol 1-phosphate  (cytosol)
   Genes: Plcb3_AT1

23. Phosphatidylinositol-4,5-bisphosphate 5-phosphatase (C18:2, C16:0)
   H2O + Phosphatidylinositol 4,5-bisphosphate (homo sapiens, C18:2, C16:0) -> 1-Phosphatidyl-1D-myo-inositol 4-phosphate (homo sapiens, C18:2, C16:0) + Phosphate  (cytosol)
   Genes: Synj1_AT2 or Synj1_AT1

24. Phosphatidylinositol 4-phosphate phospholipase C (C18:2,C16:0)
   H2O + 1-Phosphatidyl-1D-myo-inositol 4-phosphate (homo sapiens, C18:2, C16:0) -> Diacylglycerol (homo sapiens, C18:2, C16:0) + H+ + Mi14p c  (cytosol)
   Genes: Plcb3_AT1

25. Phosphatidylinositol-4-phosphate 4-phosphatase (C18:2,C16:0)
   H2O + 1-Phosphatidyl-1D-myo-inositol 4-phosphate (homo sapiens, C18:2, C16:0) -> Phosphatidylinositol (homo sapiens, C18:2, C16:0) + Phosphate  (cytosol)

26. Phosphatidylinositol phospholipase C (C18:2,C16:0)
   H2O + Phosphatidylinositol (homo sapiens, C18:2, C16:0) -> Diacylglycerol (homo sapiens, C18:2, C16:0) + H+ + 1D-myo-Inositol 1-phosphate  (cytosol)
   Genes: Plcb3_AT1

27. Phosphatidylinositol-4,5-bisphosphate 5-phosphatase (C18:2, C18:1)
   H2O + Phosphatidylinositol 4,5-bisphosphate (homo sapiens, C18:2, C18:1) -> 1-Phosphatidyl-1D-myo-inositol 4-phosphate (homo sapiens, C18:2, C18:1) + Phosphate  (cytosol)
   Genes: Synj1_AT2 or Synj1_AT1

28. Phosphatidylinositol 4-phosphate phospholipase C (C18:2,C18:1)
   H2O + 1-Phosphatidyl-1D-myo-inositol 4-phosphate (homo sapiens, C18:2, C18:1) -> Diacylglycerol (homo sapiens, C18:2, C18:1) + H+ + Mi14p c  (cytosol)
   Genes: Plcb3_AT1

29. Phosphatidylinositol-4-phosphate 4-phosphatase (C18:2,C18:1)
   H2O + 1-Phosphatidyl-1D-myo-inositol 4-phosphate (homo sapiens, C18:2, C18:1) -> Phosphatidylinositol (homo sapiens, C18:2, C18:1) + Phosphate  (cytosol)

30. Phosphatidylinositol phospholipase C (C18:2,C18:1)
   H2O + Phosphatidylinositol (homo sapiens, C18:2, C18:1) -> Diacylglycerol (homo sapiens, C18:2, C18:1) + H+ + 1D-myo-Inositol 1-phosphate  (cytosol)
   Genes: Plcb3_AT1

31. PI45PLC 16 0 16 0
   H2O + Pail45p hs 16 0 16 0 -> Dag hs 16 0 16 0 + H+ + 1D myo Inositol 1 4 5 trisphosphate C6H9O15P3  (cytosol)
   Genes: Plcb3_AT1

32. MI145PK
   ATP + 1D myo Inositol 1 4 5 trisphosphate C6H9O15P3 -> ADP + H+ + 1D myo Inositol 1 3 4 5 tetrakisphosphate C6H8O18P4  (cytosol)
   Genes: Itpka_AT1 or Itpkb_AT1 or Itpkc_AT1

33. MI1345PP
   H2O + 1D myo Inositol 1 3 4 5 tetrakisphosphate C6H8O18P4 -> Mi134p c + Phosphate  (cytosol)
   Genes: Synj1_AT1 or Inpp5d_AT1 or Synj1_AT2

34. MI145PP
   H2O + 1D myo Inositol 1 4 5 trisphosphate C6H9O15P3 -> Mi14p c + Phosphate  (cytosol)
   Genes: Synj1_AT1 or Inpp5d_AT1 or Synj1_AT2

35. PI45PLC 16 0 18 1
   H2O + Pail45p hs 16 0 18 1 -> Diacylglycerol (homo sapiens, C16:0, C18:1) cytosol + H+ + 1D myo Inositol 1 4 5 trisphosphate C6H9O15P3  (cytosol)
   Genes: Plcb3_AT1

36. PI45PLC 16 0 18 2
   H2O + Pail45p hs 16 0 18 2 -> Dag hs 16 0 18 2 + H+ + 1D myo Inositol 1 4 5 trisphosphate C6H9O15P3  (cytosol)
   Genes: Plcb3_AT1

37. PI45PLC 18 1 18 1
   H2O + Pail45p hs 18 1 18 1 -> Dag hs 18 1 18 1 + H+ + 1D myo Inositol 1 4 5 trisphosphate C6H9O15P3  (cytosol)
   Genes: Plcb3_AT1

38. PI45PLC 18 1 18 2
   H2O + Pail45p hs 18 1 18 2 -> Dag hs 18 1 18 2 + H+ + 1D myo Inositol 1 4 5 trisphosphate C6H9O15P3  (cytosol)
   Genes: Plcb3_AT1

39. Phosphatidylinositol 4,5-bisphosphate phospholipase C (C18:2, C16:0)
   H2O + Phosphatidylinositol 4,5-bisphosphate (homo sapiens, C18:2, C16:0) -> Diacylglycerol (homo sapiens, C18:2, C16:0) + H+ + 1D myo Inositol 1 4 5 trisphosphate C6H9O15P3  (cytosol)
   Genes: Plcb3_AT1

40. Phosphatidylinositol 4,5-bisphosphate phospholipase C (C18:2, C18:1)
   H2O + Phosphatidylinositol 4,5-bisphosphate (homo sapiens, C18:2, C18:1) -> Diacylglycerol (homo sapiens, C18:2, C18:1) + H+ + 1D myo Inositol 1 4 5 trisphosphate C6H9O15P3  (cytosol)
   Genes: Plcb3_AT1

Genes: Synj1_AT1, Inpp5d_AT1, Synj1_AT2, Itpka_AT1, Itpkb_AT1, Itpkc_AT1, Impa1_AT1, Isyna1_AT1, Plcb3_AT1

Subsystem: Inositol Phosphate Metabolism